Terpenoid backbone biosynthesis in an organism or community that the file does not name
Subsystem of HOT1A3_carveme_annotations_gapfill_model_SEED_model (wosnat/HOT1A3-model), a genome-scale metabolic model of an organism or community that the file does not name. It holds 10 reactions and 8 genes.
The model file names no subsystems; reactions are grouped by the subsystem or pathway that their identifiers have in BiGG, VMH, KEGG or MetaCyc, so a group may be only a fragment of its pathway.

1. 1-Deoxy-D-xylulose-5-phosphate isomeroreductase, EC 1.1.1.267
   NADP + 2-C-methyl-D-erythritol4-phosphate <=> NADPH + H+ + 1-deoxy-D-xylulose5-phosphate  (cytosol_0)
   Genes: ACZ81_RS04860

2. 1-hydroxy-2-methyl-2-(E)-butenyl 4-diphosphate reductase (dmpp), EC 1.17.1.2
   NADH + H+ + 1-Hydroxy-2-methyl-2-butenyl 4-diphosphate => H2O + NAD + DMAPP  (cytosol_0)
   Genes: ACZ81_RS13240 or ACZ81_RS10670

3. Dimethylallyl-diphosphate:isopentenyl-diphosphate, EC 2.5.1.1
   Isopentenyldiphosphate + DMAPP => PPi + H+ + Geranyldiphosphate  (cytosol_0)
   Genes: ACZ81_RS12995

4. Geranyl-diphosphate:isopentenyl-diphosphate geranyltrans-transferase, EC 2.5.1.10
   Isopentenyldiphosphate + Geranyldiphosphate => PPi + H+ + Farnesyldiphosphate  (cytosol_0)
   Genes: ACZ81_RS12995

5. 2E 6E farnesyl diphosphate isopentenyl diphosphate farnesyltranstransferase adding 5 isopentenyl units, EC 2.5.1.90
   5 Isopentenyldiphosphate + Farnesyldiphosphate => 5 PPi + 5 H+ + Farnesylfarnesylgeraniol  (cytosol_0)
   Genes: ACZ81_RS02670

6. Undecaprenyl diphosphate synthase, EC 2.5.1.31
   8 Isopentenyldiphosphate + Farnesyldiphosphate => 8 PPi + 8 H+ + Bactoprenyl diphosphate  (cytosol_0)
   Genes: unknown gene

7. isopentenyl diphosphate NAD plus oxidoreductase, EC 1.17.1.2
   NADH + H+ + 1-Hydroxy-2-methyl-2-butenyl 4-diphosphate => H2O + NAD + Isopentenyldiphosphate  (cytosol_0)
   Genes: ACZ81_RS13240 or ACZ81_RS10670

8. CTP: 2-C-Methyl-D-erythritol 4-phosphate cytidylyltransferase, EC 2.7.7.60
   CTP + 2-C-methyl-D-erythritol4-phosphate => PPi + 4--cytidine5-diphospho-2-C-methyl-D-erythritol  (cytosol_0)
   Genes: ACZ81_RS02745

9. ATP 4 Cytidine 5 diphospho 2 C methyl D erythritol 2 phosphotransferase, EC 2.7.1.148
   ATP + 4--cytidine5-diphospho-2-C-methyl-D-erythritol => ADP + H+ + 2-phospho-4--cytidine5-diphospho-2-C-methyl-D-erythritol  (cytosol_0)
   Genes: ACZ81_RS07315

10. 2 Phospho 4 cytidine 5 diphospho 2 C methyl D erythritol CMP lyase cyclizing, EC 4.6.1.12
   2-phospho-4--cytidine5-diphospho-2-C-methyl-D-erythritol <=> CMP + 2-C-methyl-D-erythritol2-4-cyclodiphosphate  (cytosol_0)
   Genes: ACZ81_RS02740